De Novo Triacylglycerol Biosynthesis TG(16:1(9Z)/18:1(11Z)/22:1(13Z)) (SMP0065536, PW066546)

Organism: Mus musculus
Category: Metabolic

Reactions:
1. NADH + Dihydroxyacetone phosphate + Hydrogen Ion => NAD + Glycerol 3-phosphate; catalysed by Glycerol-3-phosphate dehydrogenase [NAD(+)], cytoplasmic (Gpd1)
2. Palmitoleyl-CoA + Glycerol 3-phosphate => Coenzyme A + LPA(16:1(9Z)/0:0); catalysed by Glycerol-3-phosphate acyltransferase 1, mitochondrial (Gpam)
3. Transport: LPA(16:1(9Z)/0:0) [Mitochondrial Outer Membrane] => LPA(16:1(9Z)/0:0) [Endoplasmic Reticulum Membrane]
4. LPA(16:1(9Z)/0:0) + cis-Vaccenoyl-CoA => Coenzyme A + PA(16:1(9Z)/18:1(11Z)); catalysed by 1-acyl-sn-glycerol-3-phosphate acyltransferase beta (Agpat2)
5. PA(16:1(9Z)/18:1(11Z)) + Water => DG(16:1(9Z)/18:1(11Z)/0:0) + Phosphate; catalysed by Phosphatidate phosphatase LPIN1 (Lpin1)
6. DG(16:1(9Z)/18:1(11Z)/0:0) + Erucoyl-CoA => Coenzyme A + TG(16:1(9Z)/18:1(11Z)/22:1(13Z)); catalysed by Diacylglycerol O-acyltransferase 1 (Dgat1)

Linked pathways:
Glycolysis via Dihydroxyacetone phosphate

Proteins:
Diacylglycerol O-acyltransferase 1 (Dgat1, Q9Z2A7); Glycerol-3-phosphate acyltransferase 1, mitochondrial (Gpam, Q61586); Phosphatidate phosphatase LPIN1 (Lpin1, Q91ZP3); 1-acyl-sn-glycerol-3-phosphate acyltransferase beta (Agpat2, Q8K3K7); Glycerol-3-phosphate dehydrogenase [NAD(+)], cytoplasmic (Gpd1, P13707)

Metabolites:
Coenzyme A; DG(16:1(9Z)/18:1(11Z)/0:0); Dihydroxyacetone phosphate; Erucoyl-CoA; Glycerol 3-phosphate; Hydrogen Ion; LPA(16:1(9Z)/0:0); NAD; NADH; PA(16:1(9Z)/18:1(11Z)); Palmitoleyl-CoA; Phosphate; TG(16:1(9Z)/18:1(11Z)/22:1(13Z)); Water; cis-Vaccenoyl-CoA

Description:
A triglyceride (TG, triacylglycerol, TAG, or triacylglyceride) is an ester derived from glycerol and three fatty acids. Triglycerides are the main constituents of body fat in humans and other animals, as well as vegetable fat. They are also present in the blood to enable the bidirectional transference of adipose fat and blood glucose from the liver, and are a major component of human skin oils (Wikipedia). De novo biosynthesis of triglycerides is also known as the phosphatidic acid pathway, and it is mainly associated with the liver and adipose tissue. All membrane-localized enzymes are coloured dark green in the image. First, dihydroxyacetone phosphate (or glycerone phosphate) from glycolysis is used by the cytosolic enzyme glycerol-3-phosphate dehydrogenase [NAD(+)] to synthesize sn-glycerol 3-phosphate. Second, the mitochondrial outer membrane enzyme glycerol-3-phosphate acyltransferase esterifies an acyl-group to the sn-1 position of sn-glycerol 3-phosphate to form 1-acyl-sn-glycerol 3-phosphate (lysophosphatidic acid or LPA). The next three steps are localized to the endoplasmic reticulum membrane. The enzyme 1-acyl-sn-glycerol-3-phosphate acyltransferase converts LPA into phosphatidic acid (1,2-diacyl-sn-glycerol 3-phosphate) by esterifying an acyl-group to the sn-2 position of the glycerol backbone. Next, magnesium-dependent phosphatidate phosphatase catalyzes the conversion of phosphatidic acid into diacylglycerol. Last, the enzyme diacylglycerol O-acyltransferase synthesizes triacylglycerol from diacylglycerol and a fatty acyl-CoA.